Reactions with no subsystem in butyrate-producing bacterium SS3/4 - [Clostridium] sp. CAG:81 (metagenomic species pangenome msp_0898) (part 2 of 2)
Subsystem of Gut microbiome atlas model msp_0898, a genome-scale metabolic model of butyrate-producing bacterium SS3/4 - [Clostridium] sp. CAG:81 (metagenomic species pangenome msp_0898). It holds 405 reactions.

202. 2-Hydroxy-5-methyl-cis,cis-muconic semialdehyde formylhydrolase (rxn03608), EC 3.7.1.9
   H2O + 2-Hydroxy-5-methyl-cis,cis-muconic semialdehyde => Formate + H+ + 2-Oxohex-trans-4-enoate  (cytosol)

203. Formyl-L-methionyl peptide amidohydrolase (rxn06947), EC 3.5.1.88
   H2O + Formyl-L-methionyl peptide <=> Formate + H+ + Methionyl peptide  (cytosol)

204. trans-hexaprenyltranstransferase (rxn03891), EC 2.5.1.30
   Isopentenyldiphosphate + all-trans-Hexaprenyl diphosphate => PPi + all-trans-Heptaprenyl diphosphate  (cytosol)

205. (R)-2-Hydroxyacid:NADP+ oxidoreductase (rxn03964), EC 1.1.1.272
   NADP + (S)-3-Sulfolactate <=> NADPH + H+ + 3-Sulfopyruvate  (cytosol)

206. L-iditol:NAD+ 2-oxidoreductase (rxn04943), EC 1.1.1.14
   NADH + H+ + L-Sorbose => NAD + L-Iditol  (cytosol)

207. CoA:NADP+ oxidoreductase (rxn04960), EC 1.8.1.14
   NADPH + H+ + CoA-disulfide => NADP + 2 CoA  (cytosol)

208. di-trans,poly-cis-decaprenyl-diphosphate:isopentenyl-diphosphate (rxn05030), EC 2.5.1.31
   Isopentenyldiphosphate + all trans Decaprenyl diphosphate => PPi + Bactoprenyl diphosphate  (cytosol)

209. murein polymerizing transglycosylase 2 (three linked units) (rxn08958)
   Undecaprenyl-diphospho-N-acetylmuramoyl--N-acetylglucosamine-L-ala-D-glu-meso-2-6-diaminopimeloyl-D-ala-D-ala + two linked disacharide pentapeptide murein units (uncrosslinked, middle of chain) <=> Bactoprenyl diphosphate + three linked disacharide pentapeptide murein units (uncrosslinked, middle of chain)  (cytosol)

210. murein crosslinking transpeptidase 1A:(A2pm->D-ala) (periplasm) (rxn08889)
   three linked disacharide pentapeptide murein units (uncrosslinked, middle of chain) <=> 2 D-Alanine + three disacharide linked murein units (pentapeptide crosslinked tetrapeptide (A2pm->D-ala) tetrapeptide corsslinked tetrapeptide (A2pm->D-ala)) (middle of chain)  (cytosol)

211. murein D,D-carboxypeptidase (murein5px4p) (periplasm) (rxn08890), EC 3.4.16.4
   H2O + two disacharide linked murein units, pentapeptide crosslinked tetrapeptide (A2pm->D-ala) (middle of chain) <=> D-Alanine + two disacharide linked murein units, tetrapeptide corsslinked tetrapeptide (A2pm->D-ala) (middle of chain)  (cytosol)

212. murein D,D-carboxypeptidase (murein5px4px4p) (periplasm) (rxn08891), EC 3.4.16.4
   H2O + three disacharide linked murein units (pentapeptide crosslinked tetrapeptide (A2pm->D-ala) tetrapeptide corsslinked tetrapeptide (A2pm->D-ala)) (middle of chain) <=> D-Alanine + three disacharide linked murein units (tetrapeptide crosslinked tetrapeptide (A2pm->D-ala) & tetrapeptide corsslinked tetrapeptide (A2pm->D-ala)) (middle of chain)  (cytosol)

213. murein D,D-carboxypeptidase (murein5p5p) (periplasm) (rxn08892), EC 3.4.16.4
   H2O + two linked disacharide pentapeptide murein units (uncrosslinked, middle of chain) <=> D-Alanine + two linked disacharide pentapeptide and tetrapeptide murein units (uncrosslinked, middle of chain)  (cytosol)

214. murein D,D-carboxypeptidase (murein5p4p) (periplasm) (rxn08893), EC 3.4.16.4
   H2O + two linked disacharide pentapeptide and tetrapeptide murein units (uncrosslinked, middle of chain) <=> D-Alanine + two linked disacharide tetrapeptide murein units (uncrosslinked, middle of chain)  (cytosol)

215. murein D,D-carboxypeptidase (murein5p3p) (periplasm) (rxn08894), EC 3.4.16.4
   H2O + two linked disacharide pentapeptide and tripeptide murein units (uncrosslinked, middle of chain) <=> D-Alanine + two linked disacharide tetrapeptide and tripeptide murein units (uncrosslinked, middle of chain)  (cytosol)

216. murein L,D-carboxypeptidase (murein4p3p) (periplasm) (rxn08929), EC 3.4.17.13
   H2O + two linked disacharide tetrapeptide and tripeptide murein units (uncrosslinked, middle of chain) <=> D-Alanine + two linked disacharide tripeptide murein units (uncrosslinked, middle of chain)  (cytosol)

217. murein D,D-endopeptidase (murein5px4p) (periplasm) (rxn08897)
   H2O + two disacharide linked murein units, pentapeptide crosslinked tetrapeptide (A2pm->D-ala) (middle of chain) <=> two linked disacharide pentapeptide and tetrapeptide murein units (uncrosslinked, middle of chain)  (cytosol)

218. 5'-ribonucleotide phosphohydrolase (rxn05050), EC 3.1.3.5
   H2O + 5'-Ribonucleotide => Phosphate + H+ + Ribonucleoside  (cytosol)

219. FACOAL140(ISO) (rxn05247), EC 6.2.1.3
   ATP + CoA + H+ + fa1 => PPi + AMP + fa1coa  (cytosol)

220. FACOAL150(anteiso) (rxn05248), EC 6.2.1.3
   ATP + CoA + H+ + fa4 => PPi + AMP + fa4coa  (cytosol)

221. FACOAL150(ISO) (rxn05249), EC 6.2.1.3
   ATP + CoA + H+ + fa3 => PPi + AMP + fa3coa  (cytosol)

222. FACOAL160(ISO) (rxn05250), EC 6.2.1.3
   ATP + CoA + H+ + fa6 => PPi + AMP + fa6coa  (cytosol)

223. FACOAL170(anteiso) (rxn05251), EC 6.2.1.3
   ATP + CoA + H+ + fa12 => PPi + AMP + fa12coa  (cytosol)

224. FACOAL170(ISO) (rxn05252), EC 6.2.1.3
   ATP + CoA + H+ + fa11 => PPi + AMP + fa11coa  (cytosol)

225. Chloride:hydrogen-peroxide oxidoreductase (rxn05762), EC 1.11.1.10
   H2O2 + 2 Cl- + 2 RH <=> 2 H2O + 2 RCl  (cytosol)

226. (Ribonucleotide)n:(Ribonucleotide)m ligase(AMP-forming) (rxn05841), EC 6.5.1.3
   ATP + 3 H+ + RNA <=> PPi + AMP + RNA(circular)  (cytosol)

227. Acyl phosphate phosphohydrolase (rxn05854), EC 3.6.1.7
   H2O + Acyl phosphate => Phosphate + Carboxylic acid + 2 H+  (cytosol)

228. Secondary_alcohol:NAD+ oxidoreductase (rxn05872), EC 1.1.1.1
   NADH + H+ + Ketone => NAD + Secondary alcohol  (cytosol)

229. Orthophosphoric-monoester phosphohydrolase (alkaline optimum) (rxn05874), EC 3.1.3.1, 3.1.3.2
   H2O + Phosphate monoester => Phosphate + Alcohol + H+  (cytosol)

230. Dethiobiotin:sulfur sulfurtransferase (rxn05927), EC 2.8.1.6
   2 S-Adenosyl-L-methionine + S + Dethiobiotin => 2 L-Methionine + BIOT + 2 5'-Deoxyadenosine  (cytosol)

231. Formate acetyltransferase-glycine (rxn06768), EC 1.97.1.4
   S-Adenosyl-L-methionine + Dihydroflavodoxin + [Formate C-acetyltransferase]-glycine <=> L-Methionine + 5'-Deoxyadenosine + Flavodoxin semiquinone + [Formate C-acetyltransferase]-glycin-2-yl radical  (cytosol)

232. 2-Lysophosphatidylcholine acylhydrolase (rxn05962), EC 3.1.1.5
   2 H2O + Lecithin => 2 Carboxylic acid + 2 H+ + Glycerophosphocholine  (cytosol)

233. (S)-2-Hydroxy-acid:oxygen 2-oxidoreductase (rxn05979), EC 1.1.3.15
   O2 + (S)-2-Hydroxyacid => H2O2 + 2-Oxo acid  (cytosol)

234. rxn05778, EC 1.4.1.1, 1.4.1.2, 1.4.1.3, 1.4.1.4, 1.4.1.5, 1.4.1.7, 1.4.1.8, 1.4.1.9, 1.4.1.10, 1.4.1.12, 1.4.1.15, 1.4.1.19, 1.4.1.20
   NADH + NH3 + 2-Oxo acid => H2O + NAD + alpha-Amino acid  (cytosol)

235. rxn05779, EC 1.4.1.1, 1.4.1.2, 1.4.1.3, 1.4.1.4, 1.4.1.5, 1.4.1.7, 1.4.1.8, 1.4.1.9, 1.4.1.10, 1.4.1.12, 1.4.1.15, 1.4.1.19, 1.4.1.20
   NADPH + NH3 + 2-Oxo acid => H2O + NADP + alpha-Amino acid  (cytosol)

236. 2,3-Dimethylmalate pyruvate-lyase (rxn05988), EC 4.1.3.32
   (2R,3S)-2,3-Dimethylmalate => Pyruvate + Propionate  (cytosol)

237. acyl-[acyl-carrier-protein]:NAD+ oxidoreductase (rxn05994), EC 1.3.1.9
   NADH + H+ + trans-2,3-Dehydroacyl-[acyl-carrier protein] => NAD + Acyl-[acyl-carrier protein]  (cytosol)

238. Acyl-[acyl-carrier protein]:NADP+ oxidoreductase (A-specific) (rxn05995), EC 1.3.1.10, 1.3.1.39
   NADPH + H+ + trans-2,3-Dehydroacyl-[acyl-carrier protein] => NADP + Acyl-[acyl-carrier protein]  (cytosol)

239. NADH:ubiquinone oxidoreductase (rxn06108), EC 1.6.5.3
   NADH + H+ + Q => NAD + QH2  (cytosol)

240. 1-Haloalkane halidohydrolase (rxn06155), EC 3.8.1.5
   H2O + 1-Haloalkane <=> H+ + 1-Alcohol + Halide  (cytosol)

241. Protein-tyrosine-phosphate phosphohydrolase (rxn06182), EC 3.1.3.48
   H2O + Protein tyrosine phosphate => Phosphate + H+ + Protein tyrosine  (cytosol)

242. Protein glutamine amidohydrolase (rxn06194), EC 3.5.1.44
   H2O + Protein glutamine => NH3 + Protein glutamate  (cytosol)

243. rxn06285, EC 2.1.1.72
   S-Adenosyl-L-methionine + DNA adenine => S-Adenosyl-homocysteine + H+ + DNA 6-methylaminopurine  (cytosol)

244. alpha-L-fucoside fucohydrolase (rxn06328), EC 3.2.1.51
   H2O + alpha-L-Fucoside => Alcohol + L-Fucose  (cytosol)

245. (3R)-3-Hydroxyacyl-CoA hydro-lyase (rxn06347), EC 4.2.1.17
   (R)-3-Hydroxyacyl-CoA <=> H2O + cis-2,3-Dehydroacyl-CoA  (cytosol)

246. Monoamide of a dicarboxylic acid amidohydrolase (rxn06489), EC 3.5.1.3
   H2O + Monoamide of a dicarboxylic acid => NH3 + Dicarboxylate  (cytosol)

247. NADH:protein-disulfide oxidoreductase (rxn06525), EC 1.8.1.8
   NAD + Protein dithiol => NADH + H+ + Protein disulfide  (cytosol)

248. NADPH:protein-disulfide oxidoreductase (rxn06526), EC 1.8.1.8
   NADP + Protein dithiol <=> NADPH + H+ + Protein disulfide  (cytosol)

249. S-(2-Hydroxyacyl)glutathione hydrolase (rxn06584), EC 3.1.2.6
   H2O + S-(2-Hydroxyacyl)glutathione => GSH + 2-Hydroxy carboxylate  (cytosol)

250. arsenate reductase (rxn08171), EC 1.20.4.1
   2 GSH + 2 H+ + Arsenate <=> H2O + Oxidized glutathione + Arsenite  (cytosol)

251. (5-Glutamyl)-peptide:amino-acid 5-glutamyltransferase (rxn06608), EC 2.3.2.2
   H+ + Amino acid + (5-L-Glutamyl)-peptide <=> Peptide + 5-L-Glutamyl amino acid  (cytosol)

252. (5-Glutamyl)-peptide:amino-acid 5-glutamyltransferase (rxn06817), EC 2.3.2.2
   H+ + Se-Methylselenocysteine + (5-L-Glutamyl)-peptide <=> 5-L-Glutamyl-Se-methylselenocysteine + Peptide  (cytosol)

253. Aminoacyl-tRNA aminoacylhydrolase (rxn06624), EC 3.1.1.29
   H2O + N-Substituted aminoacyl-tRNA => H+ + tRNA + N-Substituted amino acid  (cytosol)

254. Digalactosyl-diacylglycerol galactohydrolase (rxn06701), EC 3.2.1.22
   H2O + DGDG => Galactose + MGDG  (cytosol)

255. D-Galactosyl-N-acetyl-D-galactosaminyl-(N-acetylneuraminyl)-D- (rxn06751), EC 3.2.1.23
   H2O + GM1 => Galactose + GM2  (cytosol)

256. Cyanoglycoside glucohydrolase (rxn06823), EC 3.2.1.21
   H2O + Cyanoglycoside => D-Glucose + Cyanohydrin  (cytosol)

257. rxn06889, EC 1.1.1.1
   cis-3-Chloro-2-propene-1-ol => 2 H+ + cis-3-Chloroallyl aldehyde  (cytosol)

258. rubredoxin:superoxide oxidoreductase (rxn06958), EC 1.15.1.2
   2 H+ + O2- + Reduced rubredoxin <=> H2O2 + Oxidized rubredoxin  (cytosol)

259. N-carbamoyl-L-amino acid amidohydrolase (rxn06968), EC 3.5.1.87
   H2O + H+ + N-Carbamoyl-L-amino acid <=> CO2 + NH3 + L-Amino acid  (cytosol)

260. rxn07056, EC 3.5.1.1, 3.5.1.2, 3.5.1.3, 3.5.1.4, 3.5.1.5, 3.5.1.6, 3.5.1.12, 3.5.1.19, 3.5.1.20, 3.5.1.29, 3.5.1.30, 3.5.1.35, 3.5.1.38, 3.5.1.42, 3.5.1.43, 3.5.1.44
   H2O + Amide => NH3 + Carboxylic acid  (cytosol)

261. rxn07059, EC 3.5.3.5, 3.5.3.6, 3.5.3.9, 3.5.3.12, 3.5.3.13
   NH3 + Amide => H2O + H+ + Amidines  (cytosol)

262. NADH:quinone oxidoreductase (rxn07251), EC 1.6.5.2
   NADH + H+ + Chinone => NAD + Quinol  (cytosol)

263. rxn07846, EC 4.6.1.-
   2 GTP <=> 2 PPi + cdiGMP  (cytosol)

264. 3-oxoacyl-[acyl-carrier-protein] reductase (n-C12:1) (rxn07987), EC 1.1.1.100
   NADPH + H+ + 3-oxo-cis-dodec-5-enoyl-[acyl-carrier protein] => NADP + (R)-3-hydroxy-cis-dodec-5-enoyl-[acyl-carrier protein]  (cytosol)

265. 3-oxoacyl-[acyl-carrier-protein] reductase (n-C14:1) (rxn07989), EC 1.1.1.100
   NADPH + H+ + 3-oxo-cis-myristol-7-eoyl-[acyl-carrier protein] => NADP + (R)-3-hydroxy-cis-myristol-7-eoyl-[acyl-carrier protein]  (cytosol)

266. 3-oxoacyl-[acyl-carrier-protein] reductase (n-C16:1) (rxn07991), EC 1.1.1.100
   NADPH + H+ + 3-oxo-cis-palm-9-eoyl-[acyl-carrier protein] => NADP + (R)-3-hydroxy-cis-palm-9-eoyl-[acyl-carrier protein]  (cytosol)

267. 3-oxoacyl-[acyl-carrier-protein] reductase (n-C18:0) (rxn07992), EC 1.1.1.100
   NADPH + H+ + 3-Oxooctadecanoyl-[acyl-carrier protein] => NADP + R-3-Hydroxyoctadecanoyl-acyl-carrierprotein-  (cytosol)

268. 3-oxoacyl-[acyl-carrier-protein] reductase (n-C18:1) (rxn07993), EC 1.1.1.100
   NADPH + H+ + 3-oxo-cis-vacc-11-enoyl-[acyl-carrier protein] => NADP + (R)-3-hydroxy-cis-vacc-11-enoyl-[acyl-carrier protein]  (cytosol)

269. 3-oxoacyl-[acyl-carrier-protein] reductase (n-C4:0) (rxn07994), EC 1.1.1.100
   NADPH + H+ + Acetoacetyl-ACP => NADP + (R)-3-Hydroxyacyl-[acyl-carrier protein]  (cytosol)

270. Biotin synthase (rxn08180), EC 2.8.1.6
   S-Adenosyl-L-methionine + S + Dethiobiotin => L-Methionine + H+ + BIOT + 5'-Deoxyadenosine  (cytosol)

271. diacylglycerol kinase (n-C12:0) (rxn08294), EC 2.7.1.107
   ATP + 1,2-Diacyl-sn-glycerol didodecanoyl => ADP + 1,2-didodecanoyl-sn-glycerol 3-phosphate  (cytosol)

272. diacylglycerol kinase (n-C14:0) (rxn08295), EC 2.7.1.107
   ATP + 1,2-Diacyl-sn-glycerol ditetradecanoyl => ADP + 1,2-ditetradecanoyl-sn-glycerol 3-phosphate  (cytosol)

273. diacylglycerol kinase (n-C14:1) (rxn08296), EC 2.7.1.107
   ATP + 1,2-Diacyl-sn-glycerol ditetradec-7-enoyl => ADP + 1,2-ditetradec-7-enoyl-sn-glycerol 3-phosphate  (cytosol)

274. diacylglycerol kinase (n-C16:0) (rxn08297), EC 2.7.1.107
   ATP + 1,2-Diacyl-sn-glycerol dihexadecanoyl => ADP + 1,2-dihexadecanoyl-sn-glycerol 3-phosphate  (cytosol)

275. diacylglycerol kinase (n-C16:1) (rxn08298), EC 2.7.1.107
   ATP + 1,2-Diacyl-sn-glycerol dihexadec-9-enoyl => ADP + 1,2-dihexadec-9-enoyl-sn-glycerol 3-phosphate  (cytosol)

276. diacylglycerol kinase (n-C18:0) (rxn08299), EC 2.7.1.107
   ATP + 1,2-Diacyl-sn-glycerol dioctadecanoyl => ADP + 1,2-dioctadecanoyl-sn-glycerol 3-phosphate  (cytosol)

277. diacylglycerol kinase (n-C18:1) (rxn08300), EC 2.7.1.107
   ATP + 1,2-Diacyl-sn-glycerol dioctadec-11-enoyl => ADP + 1,2-dioctadec-11-enoyl-sn-glycerol 3-phosphate  (cytosol)

278. enoyl-[acyl-carrier-protein] reductase (NADH) (n-C12:1) (rxn08386), EC 1.3.1.9
   NADH + H+ + trans-3-cis-5-dodecenoyl-[acyl-carrier protein] => NAD + cis-dodec-5-enoyl-[acyl-carrier protein]  (cytosol)

279. enoyl-[acyl-carrier-protein] reductase (NADPH) (n-C12:1) (rxn08387), EC 1.3.1.10
   NADPH + H+ + trans-3-cis-5-dodecenoyl-[acyl-carrier protein] => NADP + cis-dodec-5-enoyl-[acyl-carrier protein]  (cytosol)

280. enoyl-[acyl-carrier-protein] reductase (NADH) (n-C14:1) (rxn08390), EC 1.3.1.9
   NADH + H+ + trans-3-cis-7-myristoleoyl-[acyl-carrier protein] => NAD + Tetradecenoyl-ACP  (cytosol)

281. fatty-acyl-ACP hydrolase (rxn08435), EC 3.1.2.14
   H2O + Tetradecenoyl-ACP => H+ + ACP + tetradecenoate  (cytosol)

282. enoyl-[acyl-carrier-protein] reductase (NADPH) (n-C14:1) (rxn08391), EC 1.3.1.10
   NADPH + H+ + trans-3-cis-7-myristoleoyl-[acyl-carrier protein] => NADP + Tetradecenoyl-ACP  (cytosol)

283. enoyl-[acyl-carrier-protein] reductase (NADH) (n-C16:1) (rxn08394), EC 1.3.1.9
   NADH + H+ + trans-3-cis-9-palmitoleoyl-[acyl-carrier protein] => NAD + Hexadecenoyl-ACP  (cytosol)

284. fatty-acyl-ACP hydrolase (rxn08437), EC 3.1.2.14
   H2O + Hexadecenoyl-ACP => H+ + ACP + hexadecenoate  (cytosol)

285. enoyl-[acyl-carrier-protein] reductase (NADPH) (n-C16:1) (rxn08395), EC 1.3.1.10
   NADPH + H+ + trans-3-cis-9-palmitoleoyl-[acyl-carrier protein] => NADP + Hexadecenoyl-ACP  (cytosol)

286. enoyl-[acyl-carrier-protein] reductase (NADH) (n-C18:0) (rxn08396), EC 1.3.1.9
   NADH + H+ + trans-octadec-2-enoyl-[acyl-carrier protein] => NAD + Octadecanoyl-ACP  (cytosol)

287. enoyl-[acyl-carrier-protein] reductase (NADPH) (n-C18:0) (rxn08397), EC 1.3.1.10
   NADPH + H+ + trans-octadec-2-enoyl-[acyl-carrier protein] => NADP + Octadecanoyl-ACP  (cytosol)

288. enoyl-[acyl-carrier-protein] reductase (NADH) (n-C18:1) (rxn08398), EC 1.3.1.9
   NADH + H+ + trans-3-cis-11-vacceoyl-[acyl-carrier protein] => NAD + Octadecenoyl-ACP  (cytosol)

289. fatty-acyl-ACP hydrolase (rxn09455), EC 3.1.2.14
   H2O + Octadecenoyl-ACP => H+ + ACP + octadecenoate  (cytosol)

290. enoyl-[acyl-carrier-protein] reductase (NADPH) (n-C18:1) (rxn08399), EC 1.3.1.10
   NADPH + H+ + trans-3-cis-11-vacceoyl-[acyl-carrier protein] => NADP + Octadecenoyl-ACP  (cytosol)

291. 3-hydroxyacyl-CoA dehydratase (3-hydroxyoctadecanoyl-CoA) (rxn08413), EC 4.2.1.17
   H2O + (2E)-Octadecenoyl-CoA => (S)-3-Hydroxyoctadecanoyl-CoA  (cytosol)

292. fatty-acid-CoA ligase (decanoate transport via vectoral Co-A coupling) (rxn08448), EC 6.2.1.3
   ATP + CoA + H+ + Decanoate => PPi + AMP + Decanoyl-CoA  (cytosol)

293. fatty-acid-CoA ligase (hexanoate transport via vectoral Co-A coupling) (rxn08456), EC 6.2.1.3
   ATP + CoA + H+ + Hexanoate => PPi + AMP + Hexanoyl-CoA  (cytosol)

294. fatty-acid-CoA ligase (octanoate transport via vectoral Co-A coupling) (rxn08457), EC 6.2.1.3
   ATP + CoA + H+ + octanoate => PPi + AMP + Octanoyl-CoA  (cytosol)

295. Glycerophosphodiester phosphodiesterase (Glycerophosphoserine) (rxn08668), EC 3.1.4.46
   H2O + Glycerophosphoserine => L-Serine + Glycerol-3-phosphate  (cytosol)

296. Lysophospholipase L1 (2-acylglycerophosphoethanolamine, n-C12:0) (periplasm) (rxn08803), EC 3.1.1.5
   H2O + 1-Acyl-sn-glycero-3-phosphoethanolamine dodecanoyl => H+ + Glycerophosphoethanolamine + ddca  (cytosol)

297. Lysophospholipase L1 (2-acylglycerophosphoethanolamine, n-C14:0) (periplasm) (rxn08804), EC 3.1.1.5
   H2O + 1-Acyl-sn-glycero-3-phosphoethanolamine tetradecanoyl => H+ + Glycerophosphoethanolamine + Myristic acid  (cytosol)

298. Lysophospholipase L1 (2-acylglycerophosphoethanolamine, n-C14:1) (periplasm) (rxn08805), EC 3.1.1.5
   H2O + 1-Acyl-sn-glycero-3-phosphoethanolamine tetradec-7-enoyl => H+ + Glycerophosphoethanolamine + tetradecenoate  (cytosol)

299. Lysophospholipase L1 (2-acylglycerophosphoethanolamine, n-C16:0) (periplasm) (rxn08806), EC 3.1.1.5
   H2O + 1-Acyl-sn-glycero-3-phosphoethanolamine hexadecanoyl => H+ + Palmitate + Glycerophosphoethanolamine  (cytosol)

300. Lysophospholipase L1 (2-acylglycerophosphoethanolamine, n-C16:1) (periplasm) (rxn08807), EC 3.1.1.5
   H2O + 1-Acyl-sn-glycero-3-phosphoethanolamine hexadec-9-enoyl => H+ + Glycerophosphoethanolamine + hexadecenoate  (cytosol)

301. Lysophospholipase L1 (2-acylglycerophosphoethanolamine, n-C18:0) (periplasm) (rxn08808), EC 3.1.1.5
   H2O + H+ + L-2-Lysophosphatidylethanolamine => Glycerophosphoethanolamine + ocdca  (cytosol)

302. Lysophospholipase L1 (2-acylglycerophosphoethanolamine, n-C18:1) (periplasm) (rxn08809), EC 3.1.1.5
   H2O + L-2-Lysophosphatidylethanolamine => H+ + Glycerophosphoethanolamine + octadecenoate  (cytosol)

303. Lysophospholipase L1 (2-acylglycerophosphoglycerol, n-C12:0) (periplasm) (rxn08810), EC 3.1.1.5
   H2O + 1-Acyl-sn-glycero-3-phosphoglycerol dodecanoyl => H+ + ddca + Glycerophosphoglycerol  (cytosol)

304. Glycerophosphodiester phosphodiesterase (Glycerophosphoglycerol) (rxn08669), EC 3.1.4.46
   H2O + Glycerophosphoglycerol => Glycerol-3-phosphate + Glycerol  (cytosol)

305. Lysophospholipase L1 (2-acylglycerophosphoglycerol, n-C14:0) (periplasm) (rxn08811), EC 3.1.1.5
   H2O + 1-Acyl-sn-glycero-3-phosphoglycerol tetradecanoyl => H+ + Glycerophosphoglycerol + Myristic acid  (cytosol)

306. Lysophospholipase L1 (2-acylglycerophosphoglycerol, n-C14:1) (periplasm) (rxn08812), EC 3.1.1.5
   H2O + 1-Acyl-sn-glycero-3-phosphoglycerol tetradec-7-enoyl => H+ + Glycerophosphoglycerol + tetradecenoate  (cytosol)

307. Lysophospholipase L1 (2-acylglycerophosphoglycerol, n-C16:0) (periplasm) (rxn08813), EC 3.1.1.5
   H2O + 1-Acyl-sn-glycero-3-phosphoglycerol hexadecanoyl => H+ + Palmitate + Glycerophosphoglycerol  (cytosol)

308. Lysophospholipase L1 (2-acylglycerophosphoglycerol, n-C16:1) (periplasm) (rxn08814), EC 3.1.1.5
   H2O + 1-Acyl-sn-glycero-3-phosphoglycerol hexadec-9-enoyl => H+ + Glycerophosphoglycerol + hexadecenoate  (cytosol)

309. Lysophospholipase L1 (2-acylglycerophosphoglycerol, n-C18:0) (periplasm) (rxn08815), EC 3.1.1.5
   H2O + 1-Acyl-sn-glycero-3-phosphoglycerol octadecanoyl => H+ + ocdca + Glycerophosphoglycerol  (cytosol)

310. Lysophospholipase L1 (2-acylglycerophosphoglycerol, n-C18:1) (periplasm) (rxn08816), EC 3.1.1.5
   H2O + 1-Acyl-sn-glycero-3-phosphoglycerol octadec-11-enoyl => H+ + Glycerophosphoglycerol + octadecenoate  (cytosol)

311. Lysophospholipase L2 (2-acylglycerophosphotidate, n-C12:0) (rxn08817), EC 3.1.1.5
   H2O + 2-dodecanoyl-sn-glycerol 3-phosphate => H+ + Glycerol-3-phosphate + ddca  (cytosol)

312. Lysophospholipase L2 (2-acylglycerophosphotidate, n-C14:0) (rxn08818), EC 3.1.1.5
   H2O + 2-tetradecanoyl-sn-glycerol 3-phosphate => H+ + Glycerol-3-phosphate + Myristic acid  (cytosol)

313. Lysophospholipase L2 (2-acylglycerophosphotidate, n-C14:1) (rxn08819), EC 3.1.1.5
   H2O + 2-tetradec-7-enoyl-sn-glycerol 3-phosphate => H+ + Glycerol-3-phosphate + tetradecenoate  (cytosol)

314. Lysophospholipase L2 (2-acylglycerophosphotidate, n-C16:0) (rxn08820), EC 3.1.1.5
   H2O + 2-hexadecanoyl-sn-glycerol 3-phosphate => H+ + Glycerol-3-phosphate + Palmitate  (cytosol)

315. Lysophospholipase L2 (2-acylglycerophosphotidate, n-C16:1) (rxn08821), EC 3.1.1.5
   H2O + 2-hexadec-9-enoyl-sn-glycerol 3-phosphate => H+ + Glycerol-3-phosphate + hexadecenoate  (cytosol)

316. Lysophospholipase L2 (2-acylglycerophosphotidate, n-C18:0) (rxn08822), EC 3.1.1.5
   H2O + 2-octadecanoyl-sn-glycerol 3-phosphate => H+ + Glycerol-3-phosphate + ocdca  (cytosol)

317. Lysophospholipase L2 (2-acylglycerophosphotidate, n-C18:1) (rxn08823), EC 3.1.1.5
   H2O + 2-octadec-11-enoyl-sn-glycerol 3-phosphate => H+ + Glycerol-3-phosphate + octadecenoate  (cytosol)

318. Lysophospholipase L2 (2-acylglycerophosphoethanolamine, n-C12:0) (rxn08838), EC 3.1.1.5
   H2O + 2-Acyl-sn-glycero-3-phosphoethanolamine dodecanoyl => H+ + Glycerophosphoethanolamine + ddca  (cytosol)

319. Lysophospholipase L2 (2-acylglycerophosphoethanolamine, n-C14:0) (rxn08839), EC 3.1.1.5
   H2O + 2-Acyl-sn-glycero-3-phosphoethanolamine tetradecanoyl => H+ + Glycerophosphoethanolamine + Myristic acid  (cytosol)

320. Lysophospholipase L2 (2-acylglycerophosphoethanolamine, n-C14:1) (rxn08840), EC 3.1.1.5
   H2O + 2-Acyl-sn-glycero-3-phosphoethanolamine tetradec-7-enoyl => H+ + Glycerophosphoethanolamine + tetradecenoate  (cytosol)

321. Lysophospholipase L2 (2-acylglycerophosphoethanolamine, n-C16:0) (rxn08841), EC 3.1.1.5
   H2O + 2-Acyl-sn-glycero-3-phosphoethanolamine (n-C16:0) => H+ + Palmitate + Glycerophosphoethanolamine  (cytosol)

322. Lysophospholipase L2 (2-acylglycerophosphoethanolamine, n-C16:1) (rxn08842), EC 3.1.1.5
   H2O + 2-Acyl-sn-glycero-3-phosphoethanolamine hexadec-9-enoyl => H+ + Glycerophosphoethanolamine + hexadecenoate  (cytosol)

323. Lysophospholipase L2 (2-acylglycerophosphoethanolamine, n-C18:0) (rxn08843), EC 3.1.1.5
   H2O + 2-Acyl-sn-glycero-3-phosphoethanolamine (n-C18:0) => H+ + Glycerophosphoethanolamine + ocdca  (cytosol)

324. Lysophospholipase L2 (2-acylglycerophosphoethanolamine, n-C18:1) (rxn08844), EC 3.1.1.5
   H2O + 2-Acyl-sn-glycero-3-phosphoethanolamine octadec-11-enoyl => H+ + Glycerophosphoethanolamine + octadecenoate  (cytosol)

325. Lysophospholipase L2 (2-acylglycerophosphoglycerol, n-C12:0) (rxn08845), EC 3.1.1.5
   H2O + 2-Acyl-sn-glycero-3-phosphoglycerol dodecanoyl => H+ + ddca + Glycerophosphoglycerol  (cytosol)

326. Lysophospholipase L2 (2-acylglycerophosphoglycerol, n-C14:0) (rxn08846), EC 3.1.1.5
   H2O + 2-Acyl-sn-glycero-3-phosphoglycerol tetradecanoyl => H+ + Glycerophosphoglycerol + Myristic acid  (cytosol)

327. Lysophospholipase L2 (2-acylglycerophosphoglycerol, n-C14:1) (rxn08847), EC 3.1.1.5
   H2O + 2-Acyl-sn-glycero-3-phosphoglycerol tetradec-7-enoyl => H+ + Glycerophosphoglycerol + tetradecenoate  (cytosol)

328. Lysophospholipase L2 (2-acylglycerophosphoglycerol, n-C16:0) (rxn08848), EC 3.1.1.5
   H2O + 2-Acyl-sn-glycero-3-phosphoglycerol hexadecanoyl => H+ + Palmitate + Glycerophosphoglycerol  (cytosol)

329. Lysophospholipase L2 (2-acylglycerophosphoglycerol, n-C16:1) (rxn08849), EC 3.1.1.5
   H2O + 2-Acyl-sn-glycero-3-phosphoglycerol hexadec-9-enoyl => H+ + Glycerophosphoglycerol + hexadecenoate  (cytosol)

330. Lysophospholipase L2 (2-acylglycerophosphoglycerol, n-C18:0) (rxn08850), EC 3.1.1.5
   H2O + 2-Acyl-sn-glycero-3-phosphoglycerol octadecanoyl => H+ + ocdca + Glycerophosphoglycerol  (cytosol)

331. Lysophospholipase L2 (2-acylglycerophosphoglycerol, n-C18:1) (rxn08851), EC 3.1.1.5
   H2O + 2-Acyl-sn-glycero-3-phosphoglycerol octadec-11-enoyl => H+ + Glycerophosphoglycerol + octadecenoate  (cytosol)

332. Lysyl-tRNA synthetase (rxn08857), EC 6.1.1.6
   ATP + L-Lysine + H+ + tRNA(Lys) => PPi + AMP + L-Lysine-tRNA (Lys)  (cytosol)

333. murein L,D-carboxypeptidase (murein5px4p) (periplasm) (rxn08926), EC 3.4.17.13
   H2O + two disacharide linked murein units, pentapeptide crosslinked tetrapeptide (A2pm->D-ala) (middle of chain) <=> Ala-Ala + two disacharide linked murein units, tripeptide crosslinked tetrapeptide (A2pm->D-ala) (middle of chain)  (cytosol)

334. murein L,D-carboxypeptidase (murein5p5p) (periplasm) (rxn08928), EC 3.4.17.13
   H2O + two linked disacharide pentapeptide murein units (uncrosslinked, middle of chain) <=> Ala-Ala + two linked disacharide pentapeptide and tripeptide murein units (uncrosslinked, middle of chain)  (cytosol)

335. 5'-nucleotidase (dIMP) (rxn09010), EC 3.1.3.5
   H2O + dIMP => Phosphate + H+ + Deoxyinosine  (cytosol)

336. Nucleoside triphosphate tripolyhydrolase (rxn09016), EC 3.1.5.1
   H2O + GTP => H+ + Guanosine + Triphosphate  (cytosol)

337. phosphoadenylyl-sulfate reductase (glutaredoxin) (rxn09069), EC 1.8.4.8
   3-phosphoadenylylsulfate + glutaredoxin (reduced) => Adenosine 3-5-bisphosphate + Sulfite + glutaredoxin (oxidized)  (cytosol)

338. Adenosine 3',5'-bisphosphate 3'(2')-phosphohydrolase (rxn00137), EC 3.1.3.7
   H2O + Adenosine 3-5-bisphosphate => Phosphate + AMP + H+  (cytosol)

339. polyphosphate kinase (rxn09176), EC 2.7.4.1
   ATP + Phosphate + H+ <=> ADP + PPi  (cytosol)

340. UDP-N-acetyl-D-glucosamine pyrophosphohydrolase (periplasm) (rxn09341), EC 3.6.1.45
   H2O + UDP-N-acetylglucosamine => UMP + N-Acetyl-D-glucosamine1-phosphate  (cytosol)

341. UDPgalactose pyrophosphohydrolase (rxn09348), EC 3.6.1.45
   H2O + UDP-galactose => UMP + D-Galactose 1-phosphate  (cytosol)

342. UDP-D-glucuronate pyrophosphohydrolase (periplasm) (rxn09355), EC 3.6.1.45
   H2O + UDPglucuronate => UMP + D-Glucuronate 1-phosphate  (cytosol)

343. L-sorbitol dehydrogenase (L-sorbose-producing) (rxn09395), EC 1.1.1.14
   NADH + H+ + L-Sorbose => NAD + D-Gulitol  (cytosol)

344. 1,4-alpha-glucan branching enzyme (rxn09399), EC 2.4.1.18
   Amylose <=> Glycogen  (cytosol)

345. cpd00155 phosphorylase (rxn05740), EC 2.4.1.1
   Phosphate + H+ + Glycogen <=> Glucose-1-phosphate + glycogen(n-1)  (cytosol)

346. glycogen phosphorylase (rxn10363), EC 2.4.1.1
   Phosphate + H+ + branching glycogen <=> Glucose-1-phosphate + glycogen(n-1)branch  (cytosol)

347. glycogen synthase (ADPGlc) (rxn08615), EC 2.4.1.21
   ADPglucose + glycogen(n-1) <=> ADP + Glycogen  (cytosol)

348. 1,4-alpha-glucan branching enzyme (glycogen -> bglycogen) (rxn08605), EC 2.4.1.18
   Glycogen <=> branching glycogen  (cytosol)

349. methyisocitrate lyase, mitochondrial (rxn09402), EC 4.1.3.30
   2-Methylcitrate => Pyruvate + Succinate  (cytosol)

350. glutamate-5-semialdehyde dehydrogenase (rxn09412), EC 1.2.1.41
   NADH + L-Glutamyl 5-phosphate <=> NAD + Phosphate + L-Glutamate5-semialdehyde  (cytosol)

351. fatty-acid--CoA ligase (n-C26:0), peroxisomal (rxn09445), EC 6.2.1.3
   ATP + CoA + H+ + hexacosanoate => PPi + AMP + Hexacosanoyl-CoA  (cytosol)

352. fatty-acid--CoA ligase (n-C24:0), peroxisomal (rxn09446), EC 6.2.1.3
   ATP + CoA + H+ + tetracosanoate => PPi + AMP + Lignoceroyl-CoA  (cytosol)

353. fatty-acyl-ACP hydrolase (rxn09454), EC 3.1.2.14
   H2O + Octadecynoyl-ACP => H+ + ACP + octadecynoate  (cytosol)

354. fatty-acid--CoA ligase (octadecynoate) (rxn09447), EC 6.2.1.3
   ATP + CoA + H+ + octadecynoate => PPi + AMP + Octadecynoyl-CoA  (cytosol)

355. 3-hydroxyacyl-CoA dehydratase (3-hydroxyhexacosyl-CoA), peroxisomal (rxn09473), EC 4.2.1.17
   H2O + trans-Hexacos-2-enoyl-CoA <=> (S)-3-Hydroxyhexacosyl-CoA  (cytosol)

356. biotin synthase (rxn09531), EC 2.8.1.6
   S + Dethiobiotin => 2 H+ + BIOT  (cytosol)

357. 4-amino-5-hydroxymethyl-2-methylpyrimidine synthetase (rxn09633)
   AIR => Phosphate + Glycolaldehyde + Toxopyrimidine  (cytosol)

358. cytosine 5-methyltransferase (rxn09888), EC 2.1.1.37
   S-Adenosyl-L-methionine + Cytosine => S-Adenosyl-homocysteine + H+ + 5-Methylcytosine  (cytosol)

359. dihydroxy-acid dehydratase (2,3-dihydroxy-3-methylpentanoate) (rxn09889), EC 4.2.1.9
   2,3-Dihydroxy-3-methylvalerate => H2O + (R)-2-Oxo-3-methylpentanoate  (cytosol)

360. alpha-amylase (rxn09952), EC 3.2.1.1
   Starch <=> Dextrin  (cytosol)

361. xylan 1,4-beta-xylosidase (rxn09995), EC 3.2.1.37
   H2O + 1,4-beta-D-Xylan <=> Xylose  (cytosol)

362. fatty-acid--CoA ligase (Iso-C16:1) (rxn10019), EC 6.2.1.3
   ATP + CoA + Fatty acid (Iso-C16:1) => PPi + AMP + Iso-C16:1 CoA  (cytosol)

363. fatty-acid--CoA ligase (anteiso-C17:1) (rxn10020), EC 6.2.1.3
   ATP + CoA + Fatty acid (Anteiso-C17:1) => PPi + AMP + Anteiso-C17:1 CoA  (cytosol)

364. fatty-acid--CoA ligase (Iso-C17:1) (rxn10021), EC 6.2.1.3
   ATP + CoA + Fatty acid (Iso-C17:1) => PPi + AMP + Iso-C17:1 CoA  (cytosol)

365. dCMP deaminase (CMP) (rxn10054), EC 3.5.4.12
   H2O + CMP + H+ => NH3 + UMP  (cytosol)

366. NAD kinase (GTP) (rxn10056), EC 2.7.1.23
   NAD + GTP => NADP + GDP  (cytosol)

367. NAD kinase (dGTP) (rxn10058), EC 2.7.1.23
   NAD + dGTP => NADP + dGDP  (cytosol)

368. NAD kinase (dTTP) (rxn10060), EC 2.7.1.23
   NAD + TTP => NADP + dTDP  (cytosol)

369. cob(I)alamin adenosyltransferase (rxn10091), EC 2.5.1.17
   H2O + ATP + Cbl <=> Phosphate + PPi + Calomide  (cytosol)

370. CDP-glycerol:poly(glycerophosphate) glycerophosphotransferase (rxn10192), EC 2.7.8.12
   45 CDPglycerol + N-Acetyl-beta-D-mannosaminyl-1,4-N-acetyl-D- glucosaminyldiphosphoundecaprenol => 45 CMP + Prenol-45n teichoic acid  (cytosol)

371. Teichoic acid (unsubstituted) export (rxn10194), EC 3.6.3.40
   Prenol-45n teichoic acid + Peptidoglycan polymer (n-1 subunits) => Undecaprenylphosphate + glycerol teichoic acid (n=45), linked, unsubstituted  (cytosol)

372. Teichoic acid (D-alanine substituted) export (rxn10196), EC 3.6.3.40
   Prenol-45n teichoic acid-alanine substituted + Peptidoglycan polymer (n-1 subunits) => Undecaprenylphosphate + glycerol teichoic acid (n=45), linked, D-ala substituted  (cytosol)

373. isoheptadecanoyl-Diacylglycerol kinase (rxn10253), EC 2.7.1.107
   ATP + 1,2-Diisoheptadecanoyl-sn-glycerol => ADP + 1,2-diisoheptadecanoyl-sn-glycerol 3-phosphate  (cytosol)

374. anteisoheptadecanoyl-Diacylglycerol kinase (rxn10254), EC 2.7.1.107
   ATP + 1,2-Dianteisoheptadecanoyl-sn-glycerol => ADP + 1,2-dianteisoheptadecanoyl-sn-glycerol 3-phosphate  (cytosol)

375. isotetradecanoyl-Diacylglycerol kinase (rxn10255), EC 2.7.1.107
   ATP + 1,2-Diisotetradecanoyl-sn-glycerol => ADP + 1,2-diisotetradecanoyl-sn-glycerol 3-phosphate  (cytosol)

376. isopentadecanoyl-Diacylglycerol kinase (rxn10256), EC 2.7.1.107
   ATP + 1,2-Diisopentadecanoyl-sn-glycerol => ADP + 1,2-diisopentadecanoyl-sn-glycerol 3-phosphate  (cytosol)

377. anteisopentadecanoyl-Diacylglycerol kinase (rxn10257), EC 2.7.1.107
   ATP + 1,2-Dianteisopentadecanoyl-sn-glycerol => ADP + 1,2-dianteisopentadecanoyl-sn-glycerol 3-phosphate  (cytosol)

378. isohexadecanoyl-Diacylglycerol kinase (rxn10258), EC 2.7.1.107
   ATP + 1,2-Diisohexadecanoyl-sn-glycerol => ADP + 1,2-diisohexadecanoyl-sn-glycerol 3-phosphate  (cytosol)

379. palmitoyl-lipoteichoic acid synthesis (n=24), linked, unsubstituted (rxn10289), EC 2.7.8.12
   24 CDPglycerol + Diglucosyl-1,2 dipalmitoylglycerol => 24 CMP + Palmitoyllipoteichoic acid (n=24), linked, unsubstituted  (cytosol)

380. myristoyl-lipoteichoic acid synthesis (n=24), linked, unsubstituted (rxn10290), EC 2.7.8.12
   24 CDPglycerol + Diglucosyl-1,2 dimyristoylglycerol => 24 CMP + Myristoyllipoteichoic acid (n=24), linked, unsubstituted  (cytosol)

381. stearoyl-lipoteichoic acid synthesis (n=24), linked, unsubstituted (rxn10291), EC 2.7.8.12
   24 CDPglycerol + Diglucosyl-1,2 distearoylglycerol => 24 CMP + Stearoyllipoteichoic acid (n=24), linked, unsubstituted  (cytosol)

382. isoheptadecanoyl-lipoteichoic acid synthesis (n=24), linked, unsubstituted (rxn10292), EC 2.7.8.12
   24 CDPglycerol + Diglucosyl-1,2 diisoheptadecanoylglycerol => 24 CMP + Isoheptadecanoyllipoteichoic acid (n=24), linked, unsubstituted  (cytosol)

383. anteisoheptadecanoyl-lipoteichoic acid synthesis (n=24), linked, unsubstituted (rxn10293), EC 2.7.8.12
   24 CDPglycerol + Diglucosyl-1,2 dianteisoheptadecanoylglycerol => 24 CMP + Anteisoheptadecanoyllipoteichoic acid (n=24), linked, unsubstituted  (cytosol)

384. isotetradecanoyl-lipoteichoic acid synthesis (n=24), linked, unsubstituted (rxn10294), EC 2.7.8.12
   24 CDPglycerol + Diglucosyl-1,2 diisotetradecanoylglycerol => 24 CMP + Isotetradecanoyllipoteichoic acid (n=24), linked, unsubstituted  (cytosol)

385. isopentadecanoyl-lipoteichoic acid synthesis (n=24), linked, unsubstituted (rxn10295), EC 2.7.8.12
   24 CDPglycerol + Diglucosyl-1,2 diisopentadecanoylglycerol => 24 CMP + Isopentadecanoyllipoteichoic acid (n=24), linked, unsubstituted  (cytosol)

386. anteisopentadecanoyl-lipoteichoic acid synthesis (n=24), linked, unsubstituted (rxn10296), EC 2.7.8.12
   24 CDPglycerol + Diglucosyl-1,2 dianteisopentadecanoylglycerol => 24 CMP + Anteisopentadecanoyllipoteichoic acid (n=24), linked, unsubstituted  (cytosol)

387. isohexadecanoyl-lipoteichoic acid synthesis (n=24), linked, unsubstituted (rxn10297), EC 2.7.8.12
   24 CDPglycerol + Diglucosyl-1,2 diisohexadecanoylglycerol => 24 CMP + Isohexadecanoyllipoteichoic acid (n=24), linked, unsubstituted  (cytosol)

388. fatty-acid--CoA ligase (Iso-C14:0) (rxn10404), EC 6.2.1.3
   ATP + CoA + H+ + fa1 => PPi + AMP + Iso-C14:0 CoA  (cytosol)

389. fatty-acid--CoA ligase (anteiso-C15:0) (rxn10405), EC 6.2.1.3
   ATP + CoA + H+ + fa4 => PPi + AMP + Anteiso-C15:0 CoA  (cytosol)

390. fatty-acid--CoA ligase (Iso-C15:0) (rxn10406), EC 6.2.1.3
   ATP + CoA + H+ + fa3 => PPi + AMP + Iso-C15:0 CoA  (cytosol)

391. fatty-acid--CoA ligase (Iso-C16:0) (rxn10407), EC 6.2.1.3
   ATP + CoA + H+ + fa6 => PPi + AMP + Iso-C16:0 CoA  (cytosol)

392. fatty-acid--CoA ligase (anteiso-C17:0) (rxn10408), EC 6.2.1.3
   ATP + CoA + H+ + fa12 => PPi + AMP + Anteiso-C17:0 CoA  (cytosol)

393. fatty-acid--CoA ligase (Iso-C17:0) (rxn10409), EC 6.2.1.3
   ATP + CoA + H+ + fa11 => PPi + AMP + Iso-C17:0 CoA  (cytosol)

394. S-Adenosyl-L-methionine:tRNA (guanine-N1-)-methyltransferase (rxn11548), EC 2.1.1.31
   S-Adenosyl-L-methionine + tRNA guanine => S-Adenosyl-homocysteine + H+ + tRNA containing N1-methylguanine  (cytosol)

395. rxn11599, EC 3.5.2.6
   H2O + Penicillin G => H+ + Benzylpenicilloic acid  (cytosol)

396. ferrochelatase (rxn12218)
   Fe2+ + Protoporphyrin <=> Heme + 2 H+  (cytosol)

397. adenine phosphoribosyltransferase (rxn12778), EC 2.4.2.7
   PPi + AICAR <=> PRPP + C04051  (cytosol)

398. 3-Hydroxybutyryl-CoA-hydratase (rxn13420)
   H2O + Crotonyl-CoA <=> 3-Hydroxybutyryl-CoA  (cytosol)

399. 3-Hydroxybutyryl-CoA-reductase (rxn13421)
   NAD + 3-Hydroxybutyryl-CoA <=> NADH + H+ + Acetoacetyl-CoA  (cytosol)

400. ferredoxin-NADP reductase (rxn13705), EC 1.18.1.2
   NADP + H+ + ferrodoxin (reduced form 4:2) <=> NADPH + ferrodoxin (oxidized form 4:2)  (cytosol)

401. proline oxidase (rxn13741), EC 1.5.1.2
   L-Proline + Ubiquinone-8 => H+ + 1-Pyrroline-5-carboxylate + Ubiquinol-8  (cytosol)

402. Spermidine dehydrogenase (rxn13906)
   4-Aminobutanal + 1,3-Propanediamine + FADH2 => H2O + FAD + Spermidine  (cytosol)

403. Peptidoglycan subunit synthesis (rxn13936)
   2 Undecaprenyl-diphospho-N-acetylmuramoyl--N-acetylglucosamine-L-ala-D-glu-meso-2-6-diaminopimeloyl-D-ala-D-ala => 2 H+ + 2 Bactoprenyl diphosphate + two linked disacharide pentapeptide murein units (uncrosslinked, middle of chain)  (cytosol)

404. D-gluconate:NADP+ 2-oxidoreductase (rxn14160), EC 1.1.1.215
   NADPH + H+ + 2-Keto-D-gluconic acid => NADP + GLCN  (cytosol)

405. 3,4-dihydroxy-L-phenylalanine:oxygen 4,5-oxidoreductase(decyclizing) (rxn14235), EC 1.13.11.-
   O2 + L-Dopa => 4,5-seco-Dopa  (cytosol)